A KEGG organism pathway
Organism: Candidatus Planktophila versatilis (Prokaryotes > Bacteria > Actinomycetota > Planktophila) (part 5 of 5)
The steps and any description are KEGG's general ones. This genome's genes are matched to them by orthology.

Further reactions
- meso-2,6-Diaminoheptanedioate <=> UDP-N-acetylmuramoyl-L-alanyl-gamma-D-glutamyl-meso-2,6-diaminopimelate. ATP + UDP-N-acetylmuramoyl-L-alanyl-D-glutamate + meso-2,6-Diaminoheptanedioate <=> ADP + Orthophosphate + UDP-N-acetylmuramoyl-L-alanyl-gamma-D-glutamyl-meso-2,6-diaminopimelate (R02788, EC 6.3.2.13). Catalysed by UDP-N-acetylmuramoyl-L-alanyl-D-glutamate--2,6-diaminopimelate ligase: A1sIA79_02610.
- UDP-N-acetylmuramoyl-L-alanyl-gamma-D-glutamyl-meso-2,6-diaminopimelate <=> UDP-N-acetylmuramoyl-L-alanyl-D-glutamyl-6-carboxy-L-lysyl-D-alanyl-D-alanine. ATP + UDP-N-acetylmuramoyl-L-alanyl-gamma-D-glutamyl-meso-2,6-diaminopimelate + D-Alanyl-D-alanine <=> ADP + Orthophosphate + UDP-N-acetylmuramoyl-L-alanyl-D-glutamyl-6-carboxy-L-lysyl-D-alanyl-D-alanine (R04617, EC 6.3.2.10). Catalysed by UDP-N-acetylmuramoyl-tripeptide--D-alanyl-D-alanine ligase: A1sIA79_02615.
- UDP-N-acetylmuramoyl-L-alanyl-D-glutamyl-6-carboxy-L-lysyl-D-alanyl-D-alanine <=> Undecaprenyl-diphospho-N-acetylmuramoyl-L-alanyl-D-glutamyl-meso-2,6-diaminopimeloyl-D-alanyl-D-alanine. UDP-N-acetylmuramoyl-L-alanyl-D-glutamyl-6-carboxy-L-lysyl-D-alanyl-D-alanine + di-trans,poly-cis-Undecaprenyl phosphate <=> UMP + Undecaprenyl-diphospho-N-acetylmuramoyl-L-alanyl-D-glutamyl-meso-2,6-diaminopimeloyl-D-alanyl-D-alanine (R05630, EC 2.7.8.13). Catalysed by phospho-N-acetylmuramoyl-pentapeptide-transferase: A1sIA79_02620.
- Undecaprenyl-diphospho-N-acetylmuramoyl-L-alanyl-D-glutamyl-meso-2,6-diaminopimeloyl-D-alanyl-D-alanine <=> Undecaprenyl-diphospho-N-acetylmuramoyl-(N-acetylglucosamine)-L-alanyl-D-glutamyl-meso-2,6-diaminopimeloyl-D-alanyl-D-alanine. Undecaprenyl-diphospho-N-acetylmuramoyl-L-alanyl-D-glutamyl-meso-2,6-diaminopimeloyl-D-alanyl-D-alanine + UDP-N-acetyl-alpha-D-glucosamine <=> Undecaprenyl-diphospho-N-acetylmuramoyl-(N-acetylglucosamine)-L-alanyl-D-glutamyl-meso-2,6-diaminopimeloyl-D-alanyl-D-alanine + UDP (R05032, EC 2.4.1.227). Catalysed by UDP-N-acetylglucosamine--N-acetylmuramyl-(pentapeptide) pyrophosphoryl-undecaprenol N-acetylglucosamine transferase: A1sIA79_02635.
- Sucrose <=> D-Glucose + D-Fructose. Sucrose + H2O <=> D-Fructose + D-Glucose (R00801, EC 3.2.1.20). Catalysed by alpha-glucosidase: A1sIA79_04750.
- D-Glucuronolactone <=> D-Glucarate. D-Glucuronolactone + NAD+ + 2 H2O <=> D-Glucarate + NADH + H+ (R02957, EC 1.2.1.3). Catalysed by aldehyde dehydrogenase (NAD+): A1sIA79_05095.
- 2-Dehydro-3-deoxy-L-arabinonate <=> 2,5-Dioxopentanoate. 2-Dehydro-3-deoxy-L-arabinonate <=> 2,5-Dioxopentanoate + H2O (R02278, EC 4.2.1.43). Catalysed by 2-keto-3-deoxy-L-arabinonate dehydratase: A1sIA79_05270.
- L-Xylulose <=> L-Xylulose 1-phosphate. ATP + L-Xylulose <=> ADP + L-Xylulose 1-phosphate (R01902, EC 2.7.1.5). Catalysed by rhamnulokinase: A1sIA79_06470.
- L-Arabinonate <=> 2-Dehydro-3-deoxy-L-arabinonate. L-Arabinonate <=> 2-Dehydro-3-deoxy-L-arabinonate + H2O (R02522, EC 4.2.1.25). Catalysed by L-arabonate dehydrase: A1sIA79_05320.
- L-Arabinose <=> L-Ribulose (R01761, EC 5.3.1.4). Catalysed by L-arabinose isomerase: A1sIA79_06540.
- O-Succinyl-L-homoserine <=> 2-Oxobutanoate. O-Succinyl-L-homoserine + H2O <=> 2-Oxobutanoate + Succinate + Ammonia (R00999, EC 2.5.1.48). Catalysed by cystathionine gamma-synthase: A1sIA79_04795.
- O-Succinyl-L-homoserine <=> L-Homocysteine. O-Succinyl-L-homoserine + Hydrogen sulfide <=> L-Homocysteine + Succinate (R01288, EC 2.5.1.48, 2.5.1.-). Catalysed by cystathionine gamma-synthase: A1sIA79_04795; O-succinylhomoserine sulfhydrylase: A1sIA79_06065.
- Indole-3-acetaldehyde <=> Indole-3-acetate. Indole-3-acetaldehyde + NAD+ + H2O <=> Indole-3-acetate + NADH + H+ (R02678, EC 1.2.1.3). Catalysed by aldehyde dehydrogenase (NAD+): A1sIA79_05095.
- L-Formylkynurenine <=> Formylanthranilate. L-Formylkynurenine + H2O <=> Formylanthranilate + L-Alanine (R03936, EC 3.7.1.3). Catalysed by kynureninase: A1sIA79_06375.
- Anthranilate <=> L-Kynurenine. L-Kynurenine + H2O <=> Anthranilate + L-Alanine (R00987, EC 3.7.1.3). Catalysed by kynureninase: A1sIA79_06375.
- 3-Hydroxyanthranilate <=> Cinnavalininate. 2 3-Hydroxyanthranilate + 4 Oxygen <=> Cinnavalininate + 2 Superoxide + 2 Hydrogen peroxide + 2 H+ (R02670, EC 1.11.1.21). Catalysed by catalase-peroxidase: A1sIA79_00805.
- Nicotinate D-ribonucleotide <=> Deamino-NAD+. Deamino-NAD+ + H2O <=> AMP + Nicotinate D-ribonucleotide (R03004, EC 3.6.1.22). Catalysed by NAD+ diphosphatase: A1sIA79_00815.
- Nicotinate D-ribonucleotide <=> Nicotinate D-ribonucleoside. Nicotinate D-ribonucleotide + H2O <=> Nicotinate D-ribonucleoside + Orthophosphate (R03346, EC 3.1.3.5). Catalysed by 5'-nucleotidase / UDP-sugar diphosphatase: A1sIA79_01955.
- Nicotinate D-ribonucleoside <=> Nicotinate. Nicotinate D-ribonucleoside + Orthophosphate <=> Nicotinate + alpha-D-Ribose 1-phosphate + H+ (R02295, EC 2.4.2.1). Catalysed by purine-nucleoside phosphorylase: A1sIA79_05080.
- NAD+ <=> NADP+. ATP + NAD+ <=> ADP + NADP+ (R00104, EC 2.7.1.23). Catalysed by NAD+ kinase: A1sIA79_03075.
- NAD+ <=> NADP+. NADPH + NAD+ + H+ <=> NADP+ + NADH + H+ (R13176, EC 7.1.1.1). Catalysed by proton-translocating NAD(P)+ transhydrogenase subunit alpha: A1sIA79_00985, A1sIA79_00990; proton-translocating NAD(P)+ transhydrogenase subunit beta: A1sIA79_00995.
- dGDP <=> dGTP. dGTP + Pyruvate <=> dGDP + Phosphoenolpyruvate (R01858, EC 2.7.1.40). Catalysed by pyruvate kinase: A1sIA79_02785.
- dGDP <=> dGMP. ATP + dGMP <=> ADP + dGDP (R02090, EC 2.7.4.8). Catalysed by guanylate kinase: A1sIA79_03360.
- GDP-mannose <=> GDP-L-gulose (R07672, EC 5.1.3.18). Catalysed by GDP-D-mannose 3', 5'-epimerase: A1sIA79_00250.
- GDP-L-gulose <=> GDP-L-galactose (R07673, EC 5.1.3.-). Catalysed by GDP-D-mannose 3', 5'-epimerase: A1sIA79_00250.
- L-Alanine <=> D-Alanine (R00401, EC 5.1.1.1). Catalysed by alanine racemase: A1sIA79_05415.
- Indole <=> L-Tryptophan. L-Serine + Indole <=> L-Tryptophan + H2O (R00674, EC 4.2.1.20). Catalysed by tryptophan synthase alpha chain: A1sIA79_02750; tryptophan synthase beta chain: A1sIA79_02745.
- Pyridoxal phosphate <=> Pyridoxamine phosphate. Pyridoxamine phosphate + H2O + Oxygen <=> Pyridoxal phosphate + Ammonia + Hydrogen peroxide (R00277, EC 1.4.3.5). Catalysed by pyridoxamine 5'-phosphate oxidase: A1sIA79_00420.
- D-Gluconic acid <=> D-Glucono-1,5-lactone. D-Glucono-1,5-lactone + H2O <=> D-Gluconic acid (R01519, EC 3.1.1.17). Catalysed by gluconolactonase: A1sIA79_06490.
- 2-Dehydro-3-deoxy-D-gluconate <=> (4S)-4,6-Dihydroxy-2,5-dioxohexanoate. 2-Dehydro-3-deoxy-D-gluconate + NAD+ <=> (4S)-4,6-Dihydroxy-2,5-dioxohexanoate + NADH + H+ (R01542, EC 1.1.1.127). Catalysed by 2-dehydro-3-deoxy-D-gluconate 5-dehydrogenase: A1sIA79_06500.
- Thymine <=> Thymidine. Thymidine + Orthophosphate <=> Thymine + 2-Deoxy-D-ribose 1-phosphate (R01570, EC 2.4.2.4). Catalysed by thymidine phosphorylase: A1sIA79_05110.
- Thymidine <=> dTMP. ATP + Thymidine <=> ADP + dTMP (R01567, EC 2.7.1.21). Catalysed by thymidine kinase: A1sIA79_03275.
- dTTP <=> dTMP. dTTP + H2O <=> dTMP + Diphosphate (R11323, EC 3.6.1.-). Catalysed by nucleoside triphosphate pyrophosphatase: A1sIA79_05070.
- Thymidine <=> dTMP. dTMP + H2O <=> Thymidine + Orthophosphate (R01569, EC 3.1.3.5). Catalysed by 5'-nucleotidase / UDP-sugar diphosphatase: A1sIA79_01955.
- 3-Oxopimeloyl-CoA <=> Glutaryl-CoA. 3-Oxopimeloyl-CoA + CoA <=> Glutaryl-CoA + Acetyl-CoA (R05586, EC 2.3.1.16). Catalysed by acetyl-CoA acyltransferase: A1sIA79_03955.
- Biotin <=> Biotinyl-5'-AMP. ATP + Biotin <=> Diphosphate + Biotinyl-5'-AMP (R01074, EC 6.3.4.15). Catalysed by BirA family transcriptional regulator, biotin operon repressor / biotin---[acetyl-CoA-carboxylase] ligase: A1sIA79_05055.
- Biotinyl-5'-AMP <=> Holo-[carboxylase]. Biotinyl-5'-AMP + Apo-[carboxylase] <=> AMP + Holo-[carboxylase] (R05145, EC 6.3.4.15). Catalysed by BirA family transcriptional regulator, biotin operon repressor / biotin---[acetyl-CoA-carboxylase] ligase: A1sIA79_05055.
- HCO3- <=> CO2. HCO3- + H+ <=> CO2 + H2O (R10092, EC 4.2.1.1). Catalysed by carbonic anhydrase: A1sIA79_00365.
- Maltose <=> D-Glucose. Maltose + H2O <=> 2 D-Glucose (R00028, EC 3.2.1.20). Catalysed by alpha-glucosidase: A1sIA79_04750.
- D-Galactaro-1,4-lactone <=> 5-Dehydro-4-deoxy-D-glucarate (R10847, EC 5.5.1.27). Catalysed by D-galactarolactone cycloisomerase: A1sIA79_01995, A1sIA79_06480.
- Propanoate <=> Propanoyl-CoA. ATP + Propanoate + CoA <=> AMP + Diphosphate + Propanoyl-CoA (R00925, EC 6.2.1.1). Catalysed by acetyl-CoA synthetase: A1sIA79_06240.
- D-Tagatose 6-phosphate <=> D-Tagatose 1,6-bisphosphate. D-Tagatose 6-phosphate + ATP <=> D-Tagatose 1,6-bisphosphate + ADP (R03236, EC 2.7.1.11). Catalysed by ATP-dependent phosphofructokinase / diphosphate-dependent phosphofructokinase: A1sIA79_02440.
- myo-Inositol 4-phosphate <=> myo-Inositol. myo-Inositol 4-phosphate + H2O <=> myo-Inositol + Orthophosphate (R01186, EC 3.1.3.25). Catalysed by myo-inositol-1(or 4)-monophosphatase: A1sIA79_02395.
- 4-Aminobutyraldehyde <=> 4-Aminobutanoate. 4-Aminobutyraldehyde + NADP+ + H2O <=> 4-Aminobutanoate + NADPH + H+ (R01986, EC 1.2.1.3). Catalysed by aldehyde dehydrogenase (NAD+): A1sIA79_05095.
- 4-Aminobutyraldehyde <=> 4-Aminobutanoate. 4-Aminobutyraldehyde + NAD+ + H2O <=> 4-Aminobutanoate + NADH + H+ (R02549, EC 1.2.1.3). Catalysed by aldehyde dehydrogenase (NAD+): A1sIA79_05095.
- D-Galactose <=> D-Tagatose (R13545, EC 5.3.1.4). Catalysed by L-arabinose isomerase: A1sIA79_06540.
- sn-Glycerol 3-phosphate <=> Glycerone phosphate. sn-Glycerol 3-phosphate + NAD+ <=> Glycerone phosphate + NADH + H+ (R00842, EC 1.1.1.94). Catalysed by glycerol-3-phosphate dehydrogenase (NAD(P)+): A1sIA79_04140.
- sn-Glycerol 3-phosphate <=> Glycerone phosphate. sn-Glycerol 3-phosphate + NADP+ <=> Glycerone phosphate + NADPH + H+ (R00844, EC 1.1.1.94). Catalysed by glycerol-3-phosphate dehydrogenase (NAD(P)+): A1sIA79_04140.
- 1,2-Diacyl-sn-glycerol <=> Phosphatidate. ATP + 1,2-Diacyl-sn-glycerol <=> ADP + Phosphatidate (R02240, EC 2.7.1.107). Catalysed by diacylglycerol kinase (ATP): A1sIA79_03190.
- CDP-diacylglycerol <=> Phosphatidylglycerophosphate. CDP-diacylglycerol + sn-Glycerol 3-phosphate <=> CMP + Phosphatidylglycerophosphate (R01801, EC 2.7.8.5). Catalysed by CDP-diacylglycerol---glycerol-3-phosphate 3-phosphatidyltransferase: A1sIA79_04205.
- CDP-diacylglycerol + Phosphatidylglycerol <=> Cardiolipin. Phosphatidylglycerol + CDP-diacylglycerol <=> Cardiolipin + CMP (R02030, EC 2.7.8.41). Catalysed by cardiolipin synthase (CMP-forming): A1sIA79_03135.
- D-Glucose 6-phosphate <=> D-Glucose. ATP + D-Glucose <=> ADP + D-Glucose 6-phosphate (R00299, EC 2.7.1.2). Catalysed by glucokinase: A1sIA79_03895.
- D-Glucose 6-phosphate <=> D-Fructose 6-phosphate (R00771, EC 5.3.1.9). Catalysed by glucose-6-phosphate isomerase: A1sIA79_02900.
- D-Glucose 6-phosphate <=> 1D-myo-Inositol 3-phosphate (R07324, EC 5.5.1.4). Catalysed by myo-inositol-1-phosphate synthase: A1sIA79_03870.
- Cys-Gly <=> Glycine + L-Cysteine. Cys-Gly + H2O <=> L-Cysteine + Glycine (R00899, EC 3.4.11.1, 3.4.11.2). Catalysed by leucyl aminopeptidase: A1sIA79_03775, A1sIA79_04985; aminopeptidase N: A1sIA79_04595.
- R-S-Cysteinylglycine <=> S-Substituted L-cysteine. R-S-Cysteinylglycine + H2O <=> S-Substituted L-cysteine + Glycine (R04951, EC 3.4.11.1, 3.4.11.2). Catalysed by leucyl aminopeptidase: A1sIA79_03775, A1sIA79_04985; aminopeptidase N: A1sIA79_04595.
- 4-Hydroxy-2-oxoglutarate <=> Glyoxylate. 4-Hydroxy-2-oxoglutarate <=> Pyruvate + Glyoxylate (R00470, EC 4.1.3.42). Catalysed by 2-dehydro-3-deoxyphosphogluconate aldolase / (4S)-4-hydroxy-2-oxoglutarate aldolase: A1sIA79_05260.
- ITP <=> IMP. ITP + H2O <=> IMP + Diphosphate (R00720, EC 3.6.1.66). Catalysed by XTP/dITP diphosphohydrolase: A1sIA79_01060.
- ITP <=> IDP. ATP + IDP <=> ADP + ITP (R00722, EC 2.7.4.6). Catalysed by nucleoside-diphosphate kinase: A1sIA79_04520.
- Dolichyl phosphate D-mannose <=> GDP-mannose + Dolichyl phosphate. GDP-mannose + Dolichyl phosphate <=> GDP + Dolichyl phosphate D-mannose (R01009, EC 2.4.1.83). Catalysed by dolichol-phosphate mannosyltransferase: A1sIA79_03170.
- D-Ribose <=> D-Ribose 5-phosphate. ATP + D-Ribose <=> ADP + D-Ribose 5-phosphate (R01051, EC 2.7.1.15). Catalysed by ribokinase: A1sIA79_04735.
- O-Acetyl-L-homoserine <=> L-Homocysteine. O-Acetyl-L-homoserine + Hydrogen sulfide <=> L-Homocysteine + Acetate (R01287, EC 2.5.1.49). Catalysed by O-acetylhomoserine (thiol)-lyase: A1sIA79_01095.
- Cob(I)alamin <=> Cobamide coenzyme. ATP + Cob(I)alamin <=> Triphosphate + Cobamide coenzyme (R01492, EC 2.5.1.17). Catalysed by cob(I)alamin adenosyltransferase: A1sIA79_01225.
- Deoxycytidine <=> dCMP. dCMP + H2O <=> Deoxycytidine + Orthophosphate (R01664, EC 3.1.3.5). Catalysed by 5'-nucleotidase / UDP-sugar diphosphatase: A1sIA79_01955.
- Pyridoxal <=> Pyridoxamine. Pyridoxamine + H2O + Oxygen <=> Pyridoxal + Ammonia + Hydrogen peroxide (R01710, EC 1.4.3.5). Catalysed by pyridoxamine 5'-phosphate oxidase: A1sIA79_00420.
- Pyridoxal <=> Pyridoxine. Pyridoxine + Oxygen <=> Pyridoxal + Hydrogen peroxide (R01711, EC 1.4.3.5). Catalysed by pyridoxamine 5'-phosphate oxidase: A1sIA79_00420.
- (R)-S-Lactoylglutathione <=> (R)-Lactate. (R)-S-Lactoylglutathione + H2O <=> Glutathione + (R)-Lactate (R01736, EC 3.1.2.6). Catalysed by hydroxyacylglutathione hydrolase: A1sIA79_03480.
- O-Acetyl-L-homoserine <=> L-Homoserine. Acetyl-CoA + L-Homoserine <=> CoA + O-Acetyl-L-homoserine (R01776, EC 2.3.1.31). Catalysed by homoserine O-acetyltransferase/O-succinyltransferase: A1sIA79_02345.
- O-Acetyl-L-homoserine <=> L-Homocysteine. O-Acetyl-L-homoserine + Thiosulfate + Thioredoxin + H+ <=> L-Homocysteine + Sulfite + Thioredoxin disulfide + Acetate (R02026). Catalysed by cystathionine gamma-synthase: A1sIA79_04795; O-acetylhomoserine (thiol)-lyase: A1sIA79_01095.
- Imidazole-4-acetaldehyde <=> Imidazole-4-acetate. Imidazole-4-acetaldehyde + NAD+ + H2O <=> Imidazole-4-acetate + NADH + H+ (R04065, EC 1.2.1.3). Catalysed by aldehyde dehydrogenase (NAD+): A1sIA79_05095.
- Nicotinamide-beta-riboside <=> Nicotinamide. Nicotinamide-beta-riboside + Orthophosphate <=> Nicotinamide + alpha-D-Ribose 1-phosphate (R02294, EC 2.4.2.1). Catalysed by purine-nucleoside phosphorylase: A1sIA79_05080.
- Nicotinamide-beta-riboside <=> Nicotinamide D-ribonucleotide. Nicotinamide D-ribonucleotide + H2O <=> Nicotinamide-beta-riboside + Orthophosphate (R02323, EC 3.1.3.5). Catalysed by 5'-nucleotidase / UDP-sugar diphosphatase: A1sIA79_01955.
- Nicotinamide D-ribonucleotide <=> NAD+. NAD+ + H2O <=> AMP + Nicotinamide D-ribonucleotide (R00103, EC 3.6.1.22). Catalysed by NAD+ diphosphatase: A1sIA79_00815.
- Nicotinamide D-ribonucleotide <=> NAD+. ATP + Nicotinamide D-ribonucleotide <=> Diphosphate + NAD+ (R00137, EC 2.7.7.18). Catalysed by nicotinate-nucleotide adenylyltransferase: A1sIA79_01795.
- Nicotinamide D-ribonucleotide <=> Nicotinate D-ribonucleotide. Nicotinamide D-ribonucleotide + H2O <=> Nicotinate D-ribonucleotide + Ammonia (R02322, EC 3.5.1.42). Catalysed by nicotinamide-nucleotide amidase: A1sIA79_04200.
- L-Rhamnose <=> L-Rhamnulose (R02437, EC 5.3.1.14). Catalysed by L-rhamnose isomerase / sugar isomerase: A1sIA79_06460.
- L-Rhamnulose <=> L-Rhamnulose 1-phosphate. ATP + L-Rhamnulose <=> ADP + L-Rhamnulose 1-phosphate (R03014, EC 2.7.1.5). Catalysed by rhamnulokinase: A1sIA79_06470.
- 2-Dehydro-3-deoxy-L-rhamnonate <=> 2,4-Diketo-3-deoxy-L-fuconate. 2-Dehydro-3-deoxy-L-rhamnonate + NAD+ <=> 2,4-Diketo-3-deoxy-L-fuconate + NADH + H+ (R11339, EC 1.1.1.401). Catalysed by 2-dehydro-3-deoxy-L-rhamnonate dehydrogenase (NAD+): A1sIA79_05290.
- Deoxycytidine <=> Deoxyuridine. Deoxycytidine + H2O <=> Deoxyuridine + Ammonia (R02485, EC 3.5.4.5). Catalysed by cytidine deaminase: A1sIA79_05115.
- Deoxyuridine <=> dUMP. ATP + Deoxyuridine <=> ADP + dUMP (R02099, EC 2.7.1.21). Catalysed by thymidine kinase: A1sIA79_03275.
- Deoxyuridine <=> dUMP. dUMP + H2O <=> Deoxyuridine + Orthophosphate (R02102, EC 3.1.3.5). Catalysed by 5'-nucleotidase / UDP-sugar diphosphatase: A1sIA79_01955.
- Deoxyuridine <=> Uracil. Deoxyuridine + Orthophosphate <=> Uracil + 2-Deoxy-D-ribose 1-phosphate (R02484, EC 2.4.2.4, 2.4.2.1). Catalysed by thymidine phosphorylase: A1sIA79_05110; purine-nucleoside phosphorylase: A1sIA79_05080.
- beta-D-Fructose 6-phosphate <=> alpha-D-Glucose 6-phosphate. alpha-D-Glucose 6-phosphate <=> beta-D-Fructose 6-phosphate (R02740, EC 5.3.1.9). Catalysed by glucose-6-phosphate isomerase: A1sIA79_02900.
- 2-Deoxy-D-ribose 5-phosphate <=> D-Glyceraldehyde 3-phosphate. 2-Deoxy-D-ribose 5-phosphate <=> D-Glyceraldehyde 3-phosphate + Acetaldehyde (R01066, EC 4.1.2.4). Catalysed by deoxyribose-phosphate aldolase: A1sIA79_04730, A1sIA79_05090.
- 2-Deoxy-D-ribose 5-phosphate <=> Deoxyribose. 2-Deoxy-D-ribose 5-phosphate + ADP <=> Deoxyribose + ATP (R02750, EC 2.7.1.15). Catalysed by ribokinase: A1sIA79_04735.
- 3-Oxoacyl-[acyl-carrier protein] <=> (3R)-3-Hydroxyacyl-[acyl-carrier protein]. (3R)-3-Hydroxyacyl-[acyl-carrier protein] + NADP+ <=> 3-Oxoacyl-[acyl-carrier protein] + NADPH + H+ (R02767, EC 1.1.1.100). Catalysed by 3-oxoacyl-[acyl-carrier protein] reductase: A1sIA79_00930, A1sIA79_02970, A1sIA79_04700, A1sIA79_05305.
- UDP-N-acetylmuramoyl-L-alanine <=> UDP-N-acetylmuramoyl-L-alanyl-D-glutamate. ATP + UDP-N-acetylmuramoyl-L-alanine + D-Glutamate <=> ADP + Orthophosphate + UDP-N-acetylmuramoyl-L-alanyl-D-glutamate (R02783, EC 6.3.2.9). Catalysed by UDP-N-acetylmuramoylalanine--D-glutamate ligase: A1sIA79_02625.
- UDP-N-acetylmuramoyl-L-alanyl-gamma-D-glutamyl-L-lysine <=> UDPMurNAc(oyl-L-Ala-D-gamma-Glu-L-Lys-D-Ala-D-Ala). ATP + UDP-N-acetylmuramoyl-L-alanyl-gamma-D-glutamyl-L-lysine + D-Alanyl-D-alanine <=> ADP + Orthophosphate + UDPMurNAc(oyl-L-Ala-D-gamma-Glu-L-Lys-D-Ala-D-Ala) (R04573, EC 6.3.2.10). Catalysed by UDP-N-acetylmuramoyl-tripeptide--D-alanyl-D-alanine ligase: A1sIA79_02615.
- UDPMurNAc(oyl-L-Ala-D-gamma-Glu-L-Lys-D-Ala-D-Ala) <=> MurAc(oyl-L-Ala-D-gamma-Glu-L-Lys-D-Ala-D-Ala)-diphospho-undecaprenol. UDPMurNAc(oyl-L-Ala-D-gamma-Glu-L-Lys-D-Ala-D-Ala) + di-trans,poly-cis-Undecaprenyl phosphate <=> UMP + MurAc(oyl-L-Ala-D-gamma-Glu-L-Lys-D-Ala-D-Ala)-diphospho-undecaprenol (R05629, EC 2.7.8.13). Catalysed by phospho-N-acetylmuramoyl-pentapeptide-transferase: A1sIA79_02620.
- MurAc(oyl-L-Ala-D-gamma-Glu-L-Lys-D-Ala-D-Ala)-diphospho-undecaprenol <=> Undecaprenyl-diphospho-N-acetylmuramoyl-(N-acetylglucosamine)-L-alanyl-gamma-D-glutamyl-L-lysyl-D-alanyl-D-alanine. MurAc(oyl-L-Ala-D-gamma-Glu-L-Lys-D-Ala-D-Ala)-diphospho-undecaprenol + UDP-N-acetyl-alpha-D-glucosamine <=> Undecaprenyl-diphospho-N-acetylmuramoyl-(N-acetylglucosamine)-L-alanyl-gamma-D-glutamyl-L-lysyl-D-alanyl-D-alanine + UDP (R05662, EC 2.4.1.227). Catalysed by UDP-N-acetylglucosamine--N-acetylmuramyl-(pentapeptide) pyrophosphoryl-undecaprenol N-acetylglucosamine transferase: A1sIA79_02635.
- XTP <=> Xanthosine 5'-phosphate. XTP + H2O <=> Xanthosine 5'-phosphate + Diphosphate (R02720, EC 3.6.1.66). Catalysed by XTP/dITP diphosphohydrolase: A1sIA79_01060.
- Pantetheine <=> Pantetheine 4'-phosphate. ATP + Pantetheine <=> ADP + Pantetheine 4'-phosphate (R02971, EC 2.7.1.33). Catalysed by type III pantothenate kinase: A1sIA79_05995.
- UDP-N-acetylmuramoyl-L-alanine <=> UDP-N-acetylmuramate. ATP + UDP-N-acetylmuramate + L-Alanine <=> ADP + Orthophosphate + UDP-N-acetylmuramoyl-L-alanine (R03193, EC 6.3.2.8). Catalysed by UDP-N-acetylmuramate--alanine ligase: A1sIA79_02640.
- O-Acetyl-L-homoserine <=> L-Cystathionine. O-Acetyl-L-homoserine + L-Cysteine <=> L-Cystathionine + Acetate (R03217, EC 2.5.1.48). Catalysed by cystathionine gamma-synthase: A1sIA79_04795.
- 4-Trimethylammoniobutanal <=> 4-Trimethylammoniobutanoate. 4-Trimethylammoniobutanal + NAD+ + H2O <=> 4-Trimethylammoniobutanoate + NADH + H+ (R03283, EC 1.2.1.3). Catalysed by aldehyde dehydrogenase (NAD+): A1sIA79_05095.
- Carbamate <=> Carbamoyl phosphate. ATP + Carbamate <=> ADP + Carbamoyl phosphate (R01395, EC 6.3.5.5). Catalysed by carbamoyl-phosphate synthase large subunit: A1sIA79_03380; carbamoyl-phosphate synthase small subunit: A1sIA79_03385.
- D-Allose 6-phosphate <=> D-Allulose 6-phosphate (R09030, EC 5.3.1.6). Catalysed by ribose 5-phosphate isomerase B: A1sIA79_04585.
- L-Selenocysteine <=> L-Alanine + Hydrogen selenide. L-Selenocysteine + Reduced acceptor <=> Hydrogen selenide + L-Alanine + Acceptor (R03599, EC 4.4.1.16). Catalysed by cysteine desulfurase / selenocysteine lyase: A1sIA79_02940.
- Glutaminyl-tRNA <=> L-Glutamyl-tRNA(Gln). Glutaminyl-tRNA + L-Glutamate + Orthophosphate + ADP <=> L-Glutamyl-tRNA(Gln) + L-Glutamine + ATP + H2O (R03905, EC 6.3.5.7). Catalysed by aspartyl-tRNA(Asn)/glutamyl-tRNA(Gln) amidotransferase subunit A: A1sIA79_04455; aspartyl-tRNA(Asn)/glutamyl-tRNA(Gln) amidotransferase subunit B: A1sIA79_04450; aspartyl-tRNA(Asn)/glutamyl-tRNA(Gln) amidotransferase subunit C: A1sIA79_04460.
- Phenylpropanoate <=> cis-3-(Carboxy-ethyl)-3,5-cyclo-hexadiene-1,2-diol. Phenylpropanoate + Oxygen + NADH + H+ <=> cis-3-(Carboxy-ethyl)-3,5-cyclo-hexadiene-1,2-diol + NAD+ (R06782, EC 1.14.12.19). Catalysed by 3-phenylpropionate/trans-cinnamate dioxygenase ferredoxin component: A1sIA79_02930.
- 5-Hydroxyindoleacetaldehyde <=> 5-Hydroxyindoleacetate. 5-Hydroxyindoleacetaldehyde + NAD+ + H2O <=> 5-Hydroxyindoleacetate + H+ + NADH (R04903, EC 1.2.1.3). Catalysed by aldehyde dehydrogenase (NAD+): A1sIA79_05095.
- L-Selenocysteine <=> L-Selenocystathionine. O-Phosphorylhomoserine + L-Selenocysteine <=> L-Selenocystathionine + Orthophosphate (R04944, EC 2.5.1.48). Catalysed by cystathionine gamma-synthase: A1sIA79_04795.
- Selenohomocysteine <=> L-Selenomethionine. Selenohomocysteine + 5-Methyltetrahydropteroyltri-L-glutamate <=> L-Selenomethionine + Tetrahydropteroyltri-L-glutamate (R09365, EC 2.1.1.13). Catalysed by 5-methyltetrahydrofolate--homocysteine methyltransferase: A1sIA79_03225.
- L-Selenomethionine <=> Selenomethionyl-tRNA(Met). ATP + L-Selenomethionine + tRNA(Met) <=> AMP + Diphosphate + Selenomethionyl-tRNA(Met) (R04773, EC 6.1.1.10). Catalysed by methionyl-tRNA synthetase: A1sIA79_00535.
- L-Selenocysteine <=> L-Selenocystathionine. O-Succinyl-L-homoserine + L-Selenocysteine <=> L-Selenocystathionine + Succinate (R04946, EC 2.5.1.48). Catalysed by cystathionine gamma-synthase: A1sIA79_04795.
- trans-3-Chloroacrylic acid <=> trans-3-Chloroallyl aldehyde. trans-3-Chloroallyl aldehyde + H2O <=> trans-3-Chloroacrylic acid + 2 H+ (R05237, EC 1.2.1.3). Catalysed by aldehyde dehydrogenase (NAD+): A1sIA79_05095.
- cis-3-Chloroacrylic acid <=> cis-3-Chloroallyl aldehyde. cis-3-Chloroallyl aldehyde + H2O <=> cis-3-Chloroacrylic acid + 2 H+ (R05238, EC 1.2.1.3). Catalysed by aldehyde dehydrogenase (NAD+): A1sIA79_05095.
- Chloroacetic acid <=> Chloroacetaldehyde. Chloroacetaldehyde + NAD+ + H2O <=> Chloroacetic acid + NADH + H+ (R05286, EC 1.2.1.3). Catalysed by aldehyde dehydrogenase (NAD+): A1sIA79_05095.
- L-Allothreonine <=> Glycine. L-Allothreonine <=> Glycine + Acetaldehyde (R06171, EC 4.1.2.48). Catalysed by threonine aldolase: A1sIA79_02455.
- Propan-2-ol <=> Acetone. Propan-2-ol + NAD+ <=> Acetone + NADH + H+ (R10703, EC 1.1.1.-). Catalysed by NAD+-dependent secondary alcohol dehydrogenase Adh1: A1sIA79_02225.
- (S)-2-Aminobutanoate <=> 2-Oxobutanoate. (S)-2-Aminobutanoate + 2-Oxoglutarate <=> 2-Oxobutanoate + L-Glutamate (R10991, EC 2.6.1.42). Catalysed by branched-chain amino acid aminotransferase: A1sIA79_04410.
- Acyl-[acyl-carrier protein] + Malonyl-[acyl-carrier protein] <=> 3-Oxoacyl-[acyl-carrier protein] + CO2 + Acyl-carrier protein (R02768, EC 2.3.1.179). Catalysed by 3-oxoacyl-[acyl-carrier-protein] synthase II: A1sIA79_01735.

Other genes on the map
- A1sIA79_01180: F-type H+-transporting ATPase subunit a [K02108]
- A1sIA79_01190: F-type H+-transporting ATPase subunit b [K02109]
- A1sIA79_01185: F-type H+-transporting ATPase subunit c [K02110]
- A1sIA79_01200: F-type H+-transporting ATPase subunit alpha [K02111; EC 7.1.2.2, 7.2.2.1]
- A1sIA79_01210: F-type H+-transporting ATPase subunit beta [K02112; EC 7.1.2.2, 7.2.2.1]
- A1sIA79_01195: F-type H+-transporting ATPase subunit delta [K02113]
- A1sIA79_01215: F-type H+-transporting ATPase subunit epsilon [K02114]
- A1sIA79_01205: F-type H+-transporting ATPase subunit gamma [K02115]
- A1sIA79_03710: cytochrome c oxidase subunit I [K02274; EC 7.1.1.9]
- A1sIA79_03715: cytochrome c oxidase subunit II [K02275; EC 7.1.1.9]
- A1sIA79_03680: cytochrome c oxidase subunit III [K02276; EC 7.1.1.9]
- A1sIA79_02605: cell division protein FtsI (penicillin-binding protein 3) [K03587; EC 3.4.16.4]
- A1sIA79_00375: NADH dehydrogenase [K03885; EC 1.6.5.9]
- A1sIA79_03685: ubiquinol-cytochrome c reductase cytochrome c subunit [K03889; EC 7.1.1.8]
- A1sIA79_03690: ubiquinol-cytochrome c reductase iron-sulfur subunit [K03890; EC 7.1.1.8]
- A1sIA79_03695: ubiquinol-cytochrome c reductase cytochrome b subunit [K03891; EC 7.1.1.8]
- A1sIA79_04500: penicillin-binding protein 2 [K05515; EC 3.4.16.4]
- A1sIA79_06080: D-alanyl-D-alanine carboxypeptidase / D-alanyl-D-alanine-endopeptidase (penicillin-binding protein 4) [K07259; EC 3.4.16.4, 3.4.21.-]
- A1sIA79_01570: Rieske Fe-S protein [K16937; EC 1.8.5.2]
- A1sIA79_03705: cytochrome C oxidase subunit IV [K27109; EC 7.1.1.9]

Name of this pathway: Metabolic pathways - Candidatus Planktophila versatilis
KEGG pathway pvs01100

Modules complete in this genome
- Valine/isoleucine biosynthesis, pyruvate => valine / 2-oxobutanoate => isoleucine (M00019)
- Serine biosynthesis, glycerate-3P => serine (M00020)
- Histidine biosynthesis, PRPP => histidine (M00026)
- De novo purine biosynthesis, PRPP + glutamine => IMP (M00048)
- Adenine ribonucleotide biosynthesis, IMP => ADP,ATP (M00049)
- Guanine ribonucleotide biosynthesis, IMP => GDP,GTP (M00050)
- Pyrimidine ribonucleotide biosynthesis, UMP => UDP/UTP,CDP/CTP (M00052)
- beta-Oxidation, acyl-CoA synthesis (M00086)
- NADH:quinone oxidoreductase, prokaryotes (M00144)
- Citrate cycle, first carbon oxidation, oxaloacetate => 2-oxoglutarate (M00010)
- Glycolysis, core module involving three-carbon compounds (M00002)
- PRPP biosynthesis, ribose-5P => PRPP (M00005)
- Glycolysis (Embden-Meyerhof pathway), glucose => pyruvate (M00001)
- NAD biosynthesis, aspartate => quinolinate => NAD (M00115)
- Proline biosynthesis, glutamate => proline (M00015)
- Threonine biosynthesis, aspartate => homoserine => threonine (M00018)
- Coenzyme A biosynthesis, pantothenate => CoA (M00120)
- Lycopene biosynthesis, geranylgeranyl-PP => lycopene (M00097)
- Cytochrome bc1 complex respiratory unit (M00151)
- Cytochrome c oxidase, prokaryotes (M00155)
- Glycine cleavage system (M00621)
- Galactose degradation, Leloir pathway, galactose => alpha-D-glucose-1P (M00632)
- UDP-Gal biosynthesis, Gal => UDP-Gal (M00554)
- F-type ATPase, prokaryotes and chloroplasts (M00157)
- Leucine biosynthesis, 2-oxoisovalerate => 2-oxoisocaproate (M00432)
- Fatty acid biosynthesis, initiation (M00082)
- CAM (Crassulacean acid metabolism), dark (M00168)
- Pyruvate oxidation, pyruvate => acetyl-CoA (M00307)
- Arginine biosynthesis, ornithine => arginine (M00844)
- Lipoic acid biosynthesis, plants and bacteria, octanoyl-ACP => dihydrolipoyl-E2/H (M00881)
- UDP-GlcNAc biosynthesis, prokaryotes, Fru-6P => UDP-GlcNAc (M00909)
- Pyridoxal phosphate biosynthesis, R5P + glyceraldehyde-3P + glutamine => pyridoxal-P (M00916)
- UDP-MurNAc biosynthesis, Fru-6P => UDP-MurNAc (M00995)
- GDP-L-Fuc biosynthesis, GDP-Man => GDP-L-Fuc (M01016)
- UDP-GlcA/GalA biosynthesis, UDP-Glc => UDP-GlcA => UDP-GalA (M00999)
- GDP-Man biosynthesis, Fru-6P => GDP-Man (M01000)

Related pathways
- Glycolysis / Gluconeogenesis; Citrate cycle (TCA cycle); Pentose phosphate pathway; Pentose and glucuronate interconversions; Fructose and mannose metabolism; Galactose metabolism; Ascorbate and aldarate metabolism; Fatty acid biosynthesis; Fatty acid degradation; Mycolic acid biosynthesis; Ubiquinone and other terpenoid-quinone biosynthesis; Oxidative phosphorylation; Arginine biosynthesis; Purine metabolism; Pyrimidine metabolism; Alanine, aspartate and glutamate metabolism; Glycine, serine and threonine metabolism; Monobactam biosynthesis; Cysteine and methionine metabolism; Valine, leucine and isoleucine degradation; Valine, leucine and isoleucine biosynthesis; Lysine biosynthesis; Lysine degradation; Arginine and proline metabolism; Carbapenem biosynthesis; Histidine metabolism; Tyrosine metabolism; Phenylalanine metabolism; Benzoate degradation; Tryptophan metabolism; Phenylalanine, tyrosine and tryptophan biosynthesis; Novobiocin biosynthesis; beta-Alanine metabolism; Selenocompound metabolism; D-Amino acid metabolism; Glutathione metabolism; Starch and sucrose metabolism; Other types of O-glycan biosynthesis; Mannose type O-glycan biosynthesis; Amino sugar and nucleotide sugar metabolism; Streptomycin biosynthesis; Polyketide sugar unit biosynthesis; Acarbose and validamycin biosynthesis; Biosynthesis of various nucleotide sugars; O-Antigen repeat unit biosynthesis; Exopolysaccharide biosynthesis; Peptidoglycan biosynthesis; Teichoic acid biosynthesis; Glycerolipid metabolism; Inositol phosphate metabolism; Glycerophospholipid metabolism; alpha-Linolenic acid metabolism; Pyruvate metabolism; Chloroalkane and chloroalkene degradation; Glyoxylate and dicarboxylate metabolism; Propanoate metabolism; Butanoate metabolism; C5-Branched dibasic acid metabolism; One carbon pool by folate; Methane metabolism; Carbon fixation by Calvin cycle; Other carbon fixation pathways; Thiamine metabolism; Riboflavin metabolism; Vitamin B6 metabolism; Nicotinate and nicotinamide metabolism; Pantothenate and CoA biosynthesis; Biotin metabolism; Lipoic acid metabolism; Folate biosynthesis; Porphyrin metabolism; Terpenoid backbone biosynthesis; Carotenoid biosynthesis; Pinene, camphor and geraniol degradation; Nitrogen metabolism; Sulfur metabolism; Steroid degradation; Biosynthesis of unsaturated fatty acids
